One subsystem of KBase model GCF_000238255.3, a genome-scale metabolic model of Pseudoalteromonas spongiae UST010723-006: 15 reactions and 14 genes.
The model file names no subsystems; reactions are grouped by the subsystem or pathway that their identifiers have in BiGG, VMH, KEGG or MetaCyc, so a group may be only a fragment of its pathway.

reaction | equation | compartment | EC | gene rule | PMID
5-Amino-2-oxopentanoate:2-oxoglutarate aminotransferase | 2-Oxoglutarate + L-histidinol-phosphate ⇌ L-Glutamate + imidazole acetol-phosphate | cytosol | 2.6.1.9 | PSPO_RS18070 | -
N-Formimino-L-glutamate formiminohydrolase | L-Glutamate + Formamide → H2O + N-Formimino-L-glutamate | cytosol | 3.5.3.8 | PSPO_RS12690 | -
1-(5-phospho-D-ribosyl)-ATP:diphosphate phospho-alpha-D-ribosyl-transferase | ATP + PRPP → PPi + H+ + Phosphoribosyl-ATP | cytosol | 2.4.2.17 | PSPO_RS18060 | -
Phosphoribosyl-ATP pyrophosphohydrolase | H2O + Phosphoribosyl-ATP → PPi + 2 H+ + Phosphoribosyl-AMP | cytosol | 3.6.1.31 | PSPO_RS18095 | -
1-(5-phospho-D-ribosyl)-AMP 1,6-hydrolase | H2O + Phosphoribosyl-AMP ⇌ phosphoribosylformiminoaicar-phosphate | cytosol | 3.5.4.19 | PSPO_RS18095 | -
N-(5'-Phospho-D-ribosylformimino)-5-amino-1- (5''-phospho-D-ribosyl)-4-imidazolecarboxamide ketol-isomerase | H+ + phosphoribosylformiminoaicar-phosphate ⇌ phosphoribulosylformimino-AICAR-phosphate | cytosol | 5.3.1.16 | PSPO_RS18085 | -
Imidazole-glycerol-3-phosphate synthase | L-Glutamine + phosphoribulosylformimino-AICAR-phosphate → L-Glutamate + 2 H+ + D-erythro-imidazol-glycerol-phosphate + AICAR | cytosol | 2.4.2.-, 4.1.3.-, 4.3.2.10 | PSPO_RS18080 and PSPO_RS18090 | -
D-erythro-1-(Imidazol-4-yl)glycerol 3-phosphate hydro-lyase | D-erythro-imidazol-glycerol-phosphate → H2O + imidazole acetol-phosphate | cytosol | 4.2.1.19 | PSPO_RS18075 | -
L-Histidinol-phosphate phosphohydrolase | H2O + L-histidinol-phosphate → Phosphate + L-Histidinol | cytosol | 3.1.3.15 | PSPO_RS18075 | -
L-Histidinol:NAD+ oxidoreductase | NAD + L-Histidinol ⇌ NADH + H+ + L-Histidinal | cytosol | 1.1.1.23 | PSPO_RS18065 | -
L-Histidinal:NAD+ oxidoreductase | H2O + NAD + L-Histidinal → NADH + 2 H+ + L-Histidine | cytosol | 1.1.1.23 | PSPO_RS18065 | -
L-histidine ammonia-lyase (urocanate-forming) | L-Histidine → NH3 + Urocanate | cytosol | 4.3.1.3 | PSPO_RS14620 | -
4,5-Dihydro-4-oxo-5-imidazolepropanoate hydro-lyase | H+ + 4-Imidazolone-5-propanoate ⇌ H2O + Urocanate | cytosol | 4.2.1.49 | PSPO_RS14625 | -
4-imidazolone-5-propanoate amidohydrolase | H2O + H+ + 4-Imidazolone-5-propanoate → N-Formimino-L-glutamate | cytosol | 3.5.2.7 | PSPO_RS12700 | -
Imidazole acetaldehyde:NAD+ oxidoreductase | H2O + NAD + Imidazole acetaldehyde → NADH + 2 H+ + 4-Imidazoleacetate | cytosol | 1.2.1.3 | PSPO_RS01065 and PSPO_RS14075 | -

Subsystem: Histidine metabolism